# Cardiolipin Biosynthesis CL(i-13:0/i-16:0/a-25:0/i-14:0) (SMP0058285, PW059210)

Organism: Homo sapiens
Category: Disease

## Steps
1. NADH + Dihydroxyacetone phosphate + Hydrogen Ion => NAD + Glycerol 3-phosphate; catalyst: Glycerol-3-phosphate dehydrogenase [NAD(+)], cytoplasmic (GPD1)
2. Isotridecanoyl-CoA + Glycerol 3-phosphate => Coenzyme A + LPA(i-13:0/0:0); catalyst: Glycerol-3-phosphate acyltransferase 1, mitochondrial (GPAM)
3. LPA(i-13:0/0:0) + Isohexadecanoyl-CoA => Coenzyme A + PA(i-13:0/i-16:0); catalyst: 1-acyl-sn-glycerol-3-phosphate acyltransferase epsilon (AGPAT5)
4. PA(i-13:0/i-16:0) + Cytidine triphosphate => CDP-DG(i-13:0/i-16:0) + Pyrophosphate; catalyst: Phosphatidate cytidylyltransferase 2 (CDS2); EC 2.7.7.41
5. CDP-DG(i-13:0/i-16:0) + Glycerol 3-phosphate => Cytidine monophosphate + PGP(i-13:0/i-16:0); catalyst: CDP-diacylglycerol--glycerol-3-phosphate 3-phosphatidyltransferase, mitochondrial (PGS1); EC 2.7.8.5
6. Water + PGP(i-13:0/i-16:0) => PG(i-13:0/i-16:0) + Phosphate; catalyst: Phosphatidylglycerophosphatase and protein-tyrosine phosphatase 1 (PTPMT1)
7. PG(i-13:0/i-16:0) + CDP-DG(a-25:0/i-14:0) => Cytidine monophosphate + CL(i-13:0/i-16:0/a-25:0/i-14:0); catalyst: Cardiolipin synthase (CRLS1)

## Linked pathways
Glycolysis via Dihydroxyacetone phosphate

## Proteins
Phosphatidate cytidylyltransferase 2 (CDS2, O95674); Cardiolipin synthase (CRLS1, Q9UJA2); CDP-diacylglycerol--glycerol-3-phosphate 3-phosphatidyltransferase, mitochondrial (PGS1, Q32NB8); Glycerol-3-phosphate acyltransferase 1, mitochondrial (GPAM, Q9HCL2); Glycerol-3-phosphate dehydrogenase [NAD(+)], cytoplasmic (GPD1, P21695); Phosphatidylglycerophosphatase and protein-tyrosine phosphatase 1 (PTPMT1, Q8WUK0); 1-acyl-sn-glycerol-3-phosphate acyltransferase epsilon (AGPAT5, Q9NUQ2)

## Metabolites
CDP-DG(a-25:0/i-14:0); CDP-DG(i-13:0/i-16:0); CL(i-13:0/i-16:0/a-25:0/i-14:0); Coenzyme A; Cytidine monophosphate; Cytidine triphosphate; Dihydroxyacetone phosphate; Glycerol 3-phosphate; Hydrogen Ion; Isohexadecanoyl-CoA; Isotridecanoyl-CoA; LPA(i-13:0/0:0); NAD; NADH; PA(i-13:0/i-16:0); PG(i-13:0/i-16:0); PGP(i-13:0/i-16:0); Phosphate; Pyrophosphate; Water

## Description
Cardiolipin (CL) is an important component of the inner mitochondrial membrane where it constitutes about 20% of the total lipid composition. It is essential for the optimal function of numerous enzymes that are involved in mitochondrial energy metabolism. (Wikipedia) Cardiolipin biosynthesis occurs mainly in the mitochondria, but there also exists an alternative synthesis route for CDP-diacylglycerol that takes place in the endoplasmic reticulum. This second route may supplement this pathway. All membrane-localized enzymes are coloured dark green in the image. First, dihydroxyacetone phosphate (or glycerone phosphate) from glycolysis is used by the cytosolic enzyme glycerol-3-phosphate dehydrogenase [NAD(+)] to synthesize sn-glycerol 3-phosphate. Second, the mitochondrial outer membrane enzyme glycerol-3-phosphate acyltransferase esterifies an acyl-group to the sn-1 position of sn-glycerol 3-phosphate to form 1-acyl-sn-glycerol 3-phosphate (lysophosphatidic acid or LPA). Third, the enzyme 1-acyl-sn-glycerol-3-phosphate acyltransferase converts LPA into phosphatidic acid (PA or 1,2-diacyl-sn-glycerol 3-phosphate) by esterifying an acyl-group to the sn-2 position of the glycerol backbone. PA is then transferred to the inner mitochondrial membrane to continue cardiolipin synthesis. Fourth, magnesium-dependent phosphatidate cytidylyltransferase catalyzes the conversion of PA into CDP-diacylglycerol. Fifth, CDP-diacylglycerol--glycerol-3-phosphate 3-phosphatidyltransferase synthesizes phosphatidylglycerophosphate (PGP). Sixth, phosphatidylglycerophosphatase and protein-tyrosine phosphatase dephosphorylates PGP to form phosphatidylglycerol (PG). Last, cardiolipin synthase catalyzes the synthesis of cardiolipin by transferring a phosphatidyl group from a second CDP-diacylglycerol to PG. It requires a divalent metal cation cofactor. Newly synthesized cardiolipins undergo remodeling, a process carried out by the enzyme tafazzin. A mutated tafazzin gene disrupts this post-synthetic remodeling and causes Barth syndrome (BTHS), an X-linked human disease (PMID: 16973164). BTHS patients seem to lack acyl specificity and consequently, many potential cardiolipin species can exist (PMID: 16226238).

## References
PMID 16678169, PMID 21173190, PMID 22409430, PMID 18238778, PMID 16460752, PMID 24549054, PMID 7772607, PMID 14702039, PMID 17974005